bigg_universe (cdanielmachado/carveme): Transport (part 2 of 4)
Organism: an organism or community that the file does not name
674 reactions.
The model file names no subsystems; reactions are grouped by the subsystem or pathway that their identifiers have in BiGG, VMH, KEGG or MetaCyc, so a group may be only a fragment of its pathway.

reaction | equation | compartment | EC | gene rule | PMID
CBL2abc: Cobalamin uptake in via ABC transport | ATP [cytosol] + Cob II alamin [extracellular space] + H2O [cytosol] ⇌ ADP [cytosol] + Cob II alamin [cytosol] + H+ [cytosol] + Phosphate [cytosol] | several | - | - | -
CCPpp: Cytochrome c peroxidase | 2 Ferrocytochrome c C42H53FeN8O6S2 [cytosol] + Hydrogen peroxide [periplasm] ⇌ 2 Ferricytochrome c C42H52FeN8O6S2 [cytosol] + 2 H2O [periplasm] | several | - | - | -
CEL6abc: Oligo-cellulose (6) transport via ABC system | ATP [cytosol] + Cellulose (n=6 repeating units) [extracellular space] + H2O [cytosol] ⇌ ADP [cytosol] + Cellulose (n=6 repeating units) [cytosol] + H+ [cytosol] + Phosphate [cytosol] | several | - | - | -
CELLB_Et: Cellobiose transport (transport mechanism unknown - evidence from biolog data) | Cellobiose [extracellular space] ⇌ Cellobiose [cytosol] | several | - | - | -
CELLBabc: Cellobiose transport via ATP transporter | ATP [cytosol] + Cellobiose [extracellular space] + H2O [cytosol] ⇌ ADP [cytosol] + Cellobiose [cytosol] + H+ [cytosol] + Phosphate [cytosol] | several | - | - | -
CELLBpts: Cellobiose transport via PEP:Pyr PTS | Cellobiose [extracellular space] + Phosphoenolpyruvate [periplasm] ⇌ 6-Phospho-beta-D-glucosyl-(1,4)-D-glucose [cytosol] + Pyruvate [periplasm] | several | - | - | -
CELLBpts_1: Cellobiose transport via PEP:Pyr PTS | Cellobiose [extracellular space] + Phosphoenolpyruvate [cytosol] ⇌ 6-Phospho-beta-D-glucosyl-(1,4)-D-glucose [cytosol] + Pyruvate [periplasm] | several | - | - | -
CELabc: Oligo-cellulose transport via ABC system | ATP [cytosol] + Cellulose (n=4 repeating units) [extracellular space] + H2O [cytosol] ⇌ ADP [cytosol] + Cellulose (n=4 repeating units) [cytosol] + H+ [cytosol] + Phosphate [cytosol] | several | - | - | -
CERpfT1gt_18_1_16_0: Ceramide transport protein(plasmodium) | N-(hexadecanoyl)-sphing-4-enine [golgi apparatus] ⇌ N-(hexadecanoyl)-sphing-4-enine [cytosol] | several | - | - | -
CERpfT1gt_18_1_18_0: Ceramide transport protein(plasmodium) | N-(octadecanoyl)-sphing-4-enine [golgi apparatus] ⇌ N-(octadecanoyl)-sphing-4-enine [cytosol] | several | - | - | -
CERpfT1gt_18_1_24_0: Ceramide transport protein(plasmodium) | N-(tetracosanoyl)-sphing-4-enine [golgi apparatus] ⇌ N-(tetracosanoyl)-sphing-4-enine [cytosol] | several | - | - | -
CH4St: Methanethiol diffusion | Methanethiol [extracellular space] ⇌ Methanethiol [cytosol] | several | - | - | -
CH4t | Methane [extracellular space] ⇌ Methane [cytosol] | several | - | - | -
CHITOBex: Chitobiose transport into periplasm | Chitobiose C16H28N2O11 [extracellular space] ⇌ Chitobiose C16H28N2O11 [periplasm] | several | - | - | -
CHOLSabc_1: Choline sulfate transport in via ABC system | ATP [cytosol] + Choline sulfate [extracellular space] + H2O [cytosol] ⇌ ADP [cytosol] + Choline sulfate [cytosol] + H+ [cytosol] + Phosphate [cytosol] | several | - | - | -
CHSTEROLt_1: MNXR1163 | ATP [cytosol] + Chsterol c [extracellular space] + H2O [cytosol] ⇌ ADP [cytosol] + Chsterol c [cytosol] + H+ [cytosol] + Phosphate [cytosol] | several | - | - | -
CITRt2r: Citrulline reversible transport via proton symport | L-Citrulline [extracellular space] + H+ [extracellular space] ⇌ L-Citrulline [cytosol] + H+ [cytosol] | several | - | - | -
CIT_Mgt: Citrate-Mg transport in via proton symport | Citrate-Mg [extracellular space] + H+ [extracellular space] ⇌ Citrate-Mg [cytosol] + H+ [cytosol] | several | - | - | -
CLt3r_2: Chloride transport via proton antiport (2:1) (periplasm) | 2 Chloride [extracellular space] + H+ [cytosol] ⇌ 2 Chloride [cytosol] + H+ [extracellular space] | several | - | - | -
Clt: Major Facilitator(MFS) TCDB:2.A.1.14.6 | Chloride [extracellular space] ⇌ Chloride [cytosol] | several | - | - | -
CMPt6: CMP transport inout via proton symport | CMP [extracellular space] + H+ [extracellular space] ⇌ CMP [cytosol] + H+ [cytosol] | several | - | - | -
COAt | CoA [extracellular space] ⇌ CoA [cytosol] | several | - | - | -
COLIPABabcpp: core oligosaccharide lipid A transport via ABC system periplasm | ATP [cytosol] + Core oligosaccharide lipid A with laurate C159H256N2O88P4 [cytosol] + H2O [cytosol] ⇌ ADP [cytosol] + Core oligosaccharide lipid A with laurate C159H256N2O88P4 [periplasm] + H+ [cytosol] + Phosphate [cytosol] | several | - | - | -
CRESOLtex: Cresol transport via diffusion | 4-Cresol [cytosol] ⇌ 4-Cresol [extracellular space] | several | - | - | -
CRNabc: L-carnitine transport via ABC system | ATP [cytosol] + L-Carnitine [extracellular space] + H2O [cytosol] ⇌ ADP [cytosol] + L-Carnitine [cytosol] + H+ [cytosol] + Phosphate [cytosol] | several | - | - | -
CRO4t3: Chromate transport out via proton antiport | Chromate [cytosol] + H+ [extracellular space] ⇌ Chromate [extracellular space] + H+ [cytosol] | several | - | - | -
CSNt2: Cytosine transport in via proton symport | Cytosine [extracellular space] + H+ [extracellular space] ⇌ Cytosine [cytosol] + H+ [cytosol] | several | - | - | -
CTBTabc: Crotonobetaine transport in via ABC system | ATP [cytosol] + Crotonobetaine [extracellular space] + H2O [cytosol] ⇌ ADP [cytosol] + Crotonobetaine [cytosol] + H+ [cytosol] + Phosphate [cytosol] | several | - | - | -
CYOR_mqn4m: Ubiquinol-8cytochromecreductase,ComplexIII | 2 Ferricytochrome c [mitochondria] + 2 H+ [mitochondria] + Menaquinol4 [mitochondria] ⇌ 2 Ferrocytochrome C [mitochondria] + 4 H+ [cytosol] + Menaquinone4 [mitochondria] | several | - | - | -
CYOR_u8m: Ubiquinol-8cytochromecreductase,ComplexIII | 2 Ferricytochrome c [mitochondria] + 2 H+ [mitochondria] + Ubiquinol-8 [mitochondria] ⇌ 2 Ferrocytochrome C [mitochondria] + 4 H+ [cytosol] + Ubiquinone-8 [mitochondria] | several | - | - | -
MQN4tm: Menaquinone-4 transport,mitochondrial | Menaquinone4 [cytosol] ⇌ Menaquinone4 [mitochondria] | several | - | - | -
CYSGLYt2ir: Cys Gly transport in via symport | Cys Gly [extracellular space] + H+ [extracellular space] ⇌ Cys Gly [cytosol] + H+ [cytosol] | several | - | - | -
DIPEPabc15: Dipeptide transport via ABC system  cgly | ATP [cytosol] + Cys Gly [extracellular space] + H2O [cytosol] ⇌ ADP [cytosol] + Cys Gly [cytosol] + H+ [cytosol] + Phosphate [cytosol] | several | - | - | -
CYSTINEs: Cystine cation symporter | L-cystine [extracellular space] + H+ [extracellular space] ⇌ L-cystine [cytosol] + H+ [cytosol] | several | - | - | -
CYSTabc: L cystine transport via ABC system | ATP [cytosol] + L-Cystathionine [extracellular space] + H2O [cytosol] ⇌ ADP [cytosol] + L-Cystathionine [cytosol] + H+ [cytosol] + Phosphate [cytosol] | several | - | - | -
CYSabc: L-cysteine transport via ABC system | ATP [cytosol] + L-Cysteine [extracellular space] + H2O [cytosol] ⇌ ADP [cytosol] + L-Cysteine [cytosol] + H+ [cytosol] + Phosphate [cytosol] | several | 3.6.3.21 | - | -
CYTDt2: Cytidine transport in via proton symport | Cytidine [extracellular space] + H+ [extracellular space] ⇌ Cytidine [cytosol] + H+ [cytosol] | several | - | - | -
DACTt3: Diacetyl transport out via proton antiport | Diacetyl [cytosol] + H+ [extracellular space] ⇌ Diacetyl [extracellular space] + H+ [cytosol] | several | - | - | -
DIACTt: Diacetyl diffusion | Diacetyl [cytosol] ⇌ Diacetyl [extracellular space] | several | - | - | -
DALAt2r: D-alanine transport via proton symport | D-Alanine [extracellular space] + H+ [extracellular space] ⇌ D-Alanine [cytosol] + H+ [cytosol] | several | - | - | -
PDTL: Peptidoglycan dimer transpeptidation (long strand) | 78 H2O [cytosol] + 26 Peptide C2H4NO2RC2H2NOR [wildtype staph aureus] ⇌ Acetylglucosamine--N-acetylmuramoyl-(tetrapeptide) diphospho-undecaprenol dimer with L-(gly)5-D cross-link strand length 26 [wildtype staph aureus] + 94 D-Alanine [cytosol] + 26 H+ [cytosol] + 25 Undecaprenyl diphosphate [wildtype staph aureus] | several | - | - | -
PDTS: Peptidoglycan dimer transpeptidation (short strand) | 9 H2O [cytosol] + 6 Peptide C2H4NO2RC2H2NOR [wildtype staph aureus] ⇌ Acetylglucosamine--N-acetylmuramoyl-(tetrapeptide) diphospho-undecaprenol dimer with L-(gly)5-D cross-link strand length 6 [wildtype staph aureus] + 12 D-Alanine [cytosol] + 6 H+ [cytosol] + 5 Undecaprenyl diphosphate [wildtype staph aureus] | several | - | - | -
DCAACPt | Decanoyl-ACP (n-C10:0ACP) [extracellular space] ⇌ Decanoyl-ACP (n-C10:0ACP) [cytosol] | several | - | - | -
DDCAt2pp: Dodecanoate transport via proton symport | Dodecanoate (n-C12:0) [periplasm] + H+ [periplasm] ⇌ Dodecanoate (n-C12:0) [cytosol] + H+ [cytosol] | several | - | - | -
DEXTRINt2: Dextrin transport in via proton symport | Dextrin C12H20O10 [extracellular space] + H+ [extracellular space] ⇌ Dextrin C12H20O10 [cytosol] + H+ [cytosol] | several | - | - | -
DHAt: Dihydroxyacetone transport via facilitated diffusion | Dihydroxyacetone [extracellular space] ⇌ Dihydroxyacetone [cytosol] | several | - | - | -
DHORtm: (S)-Dihydrooroatemitochondiraltransport | (S)-Dihydroorotate [cytosol] ⇌ (S)-Dihydroorotate [mitochondria] | several | - | - | -
DHPTt: Dihydropteroatetransport via protonsymport | Dihydropteroate [extracellular space] + H+ [extracellular space] ⇌ Dihydropteroate [cytosol] + H+ [cytosol] | several | - | - | -
DIPEPabc1: Dipeptide transport via ABC system  ala asp | Ala L asp L [extracellular space] + ATP [cytosol] + H2O [cytosol] ⇌ ADP [cytosol] + Ala L asp L [cytosol] + H+ [cytosol] + Phosphate [cytosol] | several | - | - | -
DIPEPabc10: Dipeptide transport via ABC system  gly glu | ATP [cytosol] + Gly glu L C7H11N2O5 [extracellular space] + H2O [cytosol] ⇌ ADP [cytosol] + Gly glu L C7H11N2O5 [cytosol] + H+ [cytosol] + Phosphate [cytosol] | several | - | - | -
DIPEPabc11: Dipeptide transport via ABC system  gly met | ATP [cytosol] + Gly Met [extracellular space] + H2O [cytosol] ⇌ ADP [cytosol] + Gly Met [cytosol] + H+ [cytosol] + Phosphate [cytosol] | several | - | - | -
DIPEPabc12: Dipeptide transport via ABC system  met ala | ATP [cytosol] + H2O [cytosol] + Met L ala L C8H16N2O3S [extracellular space] ⇌ ADP [cytosol] + H+ [cytosol] + Met L ala L C8H16N2O3S [cytosol] + Phosphate [cytosol] | several | - | - | -
DIPEPabc13: Dipeptide transport via ABC system  gly asp | ATP [cytosol] + Gly asp L C6H9N2O5 [extracellular space] + H2O [cytosol] ⇌ ADP [cytosol] + Gly asp L C6H9N2O5 [cytosol] + H+ [cytosol] + Phosphate [cytosol] | several | - | - | -
DIPEPabc14: Dipeptide transport via ABC system  gly pro L | ATP [cytosol] + Gly pro L C7H12N2O3 [extracellular space] + H2O [cytosol] ⇌ ADP [cytosol] + Gly pro L C7H12N2O3 [cytosol] + H+ [cytosol] + Phosphate [cytosol] | several | - | - | -
DIPEPabc2: Dipeptide transport via ABC system  ala gln | Ala Gln [extracellular space] + ATP [cytosol] + H2O [cytosol] ⇌ ADP [cytosol] + Ala Gln [cytosol] + H+ [cytosol] + Phosphate [cytosol] | several | - | - | -
DIPEPabc3: Dipeptide transport via ABC system  ala glu | Ala L glu L C8H13N2O5 [extracellular space] + ATP [cytosol] + H2O [cytosol] ⇌ ADP [cytosol] + Ala L glu L C8H13N2O5 [cytosol] + H+ [cytosol] + Phosphate [cytosol] | several | - | - | -
DIPEPabc4: Dipeptide transport via ABC system  ala gly | L alanylglycine [extracellular space] + ATP [cytosol] + H2O [cytosol] ⇌ L alanylglycine [cytosol] + ADP [cytosol] + H+ [cytosol] + Phosphate [cytosol] | several | - | - | -
DIPEPabc5: Dipeptide transport via ABC system  ala his | Ala His C9H14N4O3 [extracellular space] + ATP [cytosol] + H2O [cytosol] ⇌ ADP [cytosol] + Ala His C9H14N4O3 [cytosol] + H+ [cytosol] + Phosphate [cytosol] | several | - | - | -
DIPEPabc6: Dipeptide transport via ABC system  ala leu | Ala Leu C9H18N2O3 [extracellular space] + ATP [cytosol] + H2O [cytosol] ⇌ ADP [cytosol] + Ala Leu C9H18N2O3 [cytosol] + H+ [cytosol] + Phosphate [cytosol] | several | - | - | -
DIPEPabc7: Dipeptide transport via ABC system  ala thr | Ala L Thr L C7H14N2O4 [extracellular space] + ATP [cytosol] + H2O [cytosol] ⇌ ADP [cytosol] + Ala L Thr L C7H14N2O4 [cytosol] + H+ [cytosol] + Phosphate [cytosol] | several | - | - | -
DIPEPabc8: Dipeptide transport via ABC system  gly asn | ATP [cytosol] + Gly asn L C6H11N3O4 [extracellular space] + H2O [cytosol] ⇌ ADP [cytosol] + Gly asn L C6H11N3O4 [cytosol] + H+ [cytosol] + Phosphate [cytosol] | several | - | - | -
DIPEPabc9: Dipeptide transport via ABC system  gly gln | ATP [cytosol] + Gly Gln [extracellular space] + H2O [cytosol] ⇌ ADP [cytosol] + Gly Gln [cytosol] + H+ [cytosol] + Phosphate [cytosol] | several | - | - | -
DJENKabc: Djenkolate transporter via ABC system | ATP [cytosol] + Djenkolate [extracellular space] + H2O [cytosol] ⇌ ADP [cytosol] + Djenkolate [cytosol] + H+ [cytosol] + Phosphate [cytosol] | several | - | - | -
DMAt | Dimethylamine [extracellular space] + H+ [extracellular space] ⇌ Dimethylamine [cytosol] + H+ [cytosol] | several | - | - | -
DMSt | Dimethyl sulfide [extracellular space] ⇌ Dimethyl sulfide [cytosol] | several | - | - | -
DOL11MANPter: Dolichol(11subunits)-phosphatemannoseflippase | Dolichylphosphate(11subunits)D-mannose [cytosol] ⇌ Dolichylphosphate(11subunits)D-mannose [endoplasmic reticulum] | several | - | - | -
DOL12MANPter: Dolichol(12subunits)-phosphatemannoseflippase | Dolichylphosphate(12subunits)D-mannose [cytosol] ⇌ Dolichylphosphate(12subunits)D-mannose [endoplasmic reticulum] | several | - | - | -
DOLP11ter: Dolichol11phosphateendoplasmicreticulartransport | Dolichol(11subunits)phosphate [cytosol] ⇌ Dolichol(11subunits)phosphate [endoplasmic reticulum] | several | - | - | -
DOLP12ter: Dolichol12phosphateendoplasmicreticulartransport | Dolichol(12subunits)phosphate [cytosol] ⇌ Dolichol(12subunits)phosphate [endoplasmic reticulum] | several | - | - | -
DPCOAtc: Dephospho-CoAtransport,apicoplast | Dephospho-CoA [chloroplast] ⇌ Dephospho-CoA [cytosol] | several | - | - | -
DRIBt2: Deoxyribose transport in via proton symporter | Deoxyribose [extracellular space] + H+ [extracellular space] ⇌ Deoxyribose [cytosol] + H+ [cytosol] | several | - | - | -
DRIBtex_1: 5-Deoxy-D-ribose transport by diffusion | 5'-deoxyribose [cytosol] ⇌ 5'-deoxyribose [extracellular space] | several | - | - | -
DRU1Ptex: S-methyl-5-thio-D-ribose 1-phosphate transport via diffusion | 5-Methylthio-5-deoxy-D-ribulose 1-phosphate [cytosol] ⇌ 5-Methylthio-5-deoxy-D-ribulose 1-phosphate [extracellular space] | several | - | - | -
DSBAO1: DsbA protein reoxidation reaction (aerobic) | Periplasmic protein disulfide isomerase I (reduced) [periplasm] + Ubiquinone-8 [cytosol] ⇌ Periplasmic protein disulfide isomerase I (oxidized) [periplasm] + Ubiquinol-8 [cytosol] | several | - | - | -
DSBAO2: DsbA protein reoxidation reaction (anaerobic) | Periplasmic protein disulfide isomerase I (reduced) [periplasm] + Menaquinone 8 [cytosol] ⇌ Periplasmic protein disulfide isomerase I (oxidized) [periplasm] + Menaquinol 8 [cytosol] | several | - | - | -
DSERt2: D-serine transport via proton symport | H+ [extracellular space] + D-Serine [extracellular space] ⇌ H+ [cytosol] + D-Serine [cytosol] | several | - | - | -
DTMPt6: DTMP transport inout via proton symport | DTMP [extracellular space] + H+ [extracellular space] ⇌ DTMP [cytosol] + H+ [cytosol] | several | - | - | -
DXYLUDtex: 1-deoxy-d-xyluose transport | 1-deoxy-D-xylulose [extracellular space] ⇌ 1-deoxy-D-xylulose [periplasm] | several | - | - | -
D_LACtc: D-lactatetransport,apicoplast | D-Lactate [chloroplast] ⇌ D-Lactate [cytosol] | several | - | - | -
ECTOINEabc: Ecotine transport in via ABC system | ATP [cytosol] + Ectoine C6H12N2O2 [extracellular space] + H2O [cytosol] ⇌ ADP [cytosol] + Ectoine C6H12N2O2 [cytosol] + H+ [cytosol] + Phosphate [cytosol] | several | - | - | -
ETHAMPtg: Ethanolaminephosphatetransport,golgi | Ethanolamine phosphate [golgi apparatus] ⇌ Ethanolamine phosphate [cytosol] | several | - | - | -
ETHAt6: Ethanolamine transport inout via proton symport | Ethanolamine [extracellular space] + H+ [extracellular space] ⇌ Ethanolamine [cytosol] + H+ [cytosol] | several | - | - | -
ETHSabc: Ethanesulfonate transport via ABC system | ATP [cytosol] + Ethanesulfonate [extracellular space] + H2O [cytosol] ⇌ ADP [cytosol] + Ethanesulfonate [cytosol] + H+ [cytosol] + Phosphate [cytosol] | several | - | - | -
ETOHt3: Ethanol transport out via proton antiport | Ethanol [cytosol] + H+ [extracellular space] ⇌ Ethanol [extracellular space] + H+ [cytosol] | several | - | - | -
F6Pt6_2: Fructose 6 phosphate transport via phosphate antiport | D-Fructose 6-phosphate [extracellular space] + 2 Phosphate [cytosol] ⇌ D-Fructose 6-phosphate [cytosol] + 2 Phosphate [extracellular space] | several | - | - | -
F6Ptex_1: Fructose 6-phosphate transport via diffusion (extracellular to cytoplasm) | D-Fructose 6-phosphate [extracellular space] ⇌ D-Fructose 6-phosphate [cytosol] | several | - | - | -
FADH2ETC_1: Complex II reaction for respiratory chain | FADH2 [mitochondrial intermembrane] + Ubiquinone-10 [mitochondria] ⇌ FAD [mitochondria] + Ubiquinol-10 [mitochondria] | several | - | - | -
FE2abc: Iron (II) transport via ABC system | ATP [cytosol] + Fe2+ [extracellular space] + H2O [cytosol] ⇌ ADP [cytosol] + Fe2+ [cytosol] + H+ [cytosol] + Phosphate [cytosol] | several | - | - | -
SMIA1abc: Siderophore Mediated Iron Acquisition: Staphyloferrin A transport via ABC | ATP [cytosol] + H2O [cytosol] + Iron bound extracellular staphyloferrin B [extracellular space] ⇌ ADP [cytosol] + Fe2+ [cytosol] + H+ [cytosol] + Phosphate [cytosol] + Staphyloferrin B [cytosol] | several | - | - | -
SMIA2abc: Siderophore Mediated Iron Acquisition: Staphyloferrin B transport via ABC | ATP [cytosol] + H2O [cytosol] + Iron bound extracellular staphyloferrin A [extracellular space] ⇌ ADP [cytosol] + Fe2+ [cytosol] + H+ [cytosol] + Phosphate [cytosol] + Staphyloferrin A [cytosol] | several | - | - | -
XNSPabc: Xenosiderophore Transport via ABC | ATP [cytosol] + H2O [cytosol] + Xenosiderophore [extracellular space] ⇌ ADP [cytosol] + Fe2+ [cytosol] + H+ [cytosol] + Phosphate [cytosol] + Xenosiderophore [cytosol] | several | - | - | -
SMIA1Eabc: Siderophore Mediated Iron Acquisition: Staphyloferrin A export | ATP [cytosol] + H2O [cytosol] + Staphyloferrin A [cytosol] ⇌ ADP [cytosol] + H+ [cytosol] + Phosphate [cytosol] + Staphyloferrin A [extracellular space] | several | - | - | -
STFRNAt | Staphyloferrin A [cytosol] ⇌ Staphyloferrin A [extracellular space] | several | - | - | -
STFRNBt | Staphyloferrin B [cytosol] ⇌ Staphyloferrin B [extracellular space] | several | - | - | -
FECHEabcpp: Iron chelate transport via ABC system | ATP [cytosol] + Iron chelate [extracellular space] + H2O [cytosol] ⇌ ADP [cytosol] + Iron chelate [cytosol] + H+ [cytosol] + Phosphate [cytosol] | several | - | - | -
FECRMabc: Ferrichrome ABC transport | ATP [cytosol] + Ferrichrome [extracellular space] + H2O [cytosol] ⇌ ADP [cytosol] + Ferrichrome [cytosol] + H+ [cytosol] + Phosphate [cytosol] | several | - | - | -
FERRICHabc: Ferrichrome transport via ABC system | ATP [cytosol] + Ferrichrome C24H38FeN9O11 [extracellular space] + H2O [cytosol] ⇌ ADP [cytosol] + Ferrichrome C24H38FeN9O11 [cytosol] + H+ [cytosol] + Phosphate [cytosol] | several | - | - | -
FERXAabc: Ferroxamine transport via ABC system | ATP [cytosol] + Ferroxamine C25H46FeN6O8 [extracellular space] + H2O [cytosol] ⇌ ADP [cytosol] + Ferroxamine C25H46FeN6O8 [cytosol] + H+ [cytosol] + Phosphate [cytosol] | several | - | - | -
FOLt: Folate transport via proton simport | Folate [extracellular space] + H+ [extracellular space] ⇌ Folate [cytosol] + H+ [cytosol] | several | - | - | -
r0963: Facilitated diffusion | Folate [extracellular space] ⇌ Folate [cytosol] | several | - | - | -
FRUabc: Fructose transport via ATP transporter | ATP [cytosol] + D-Fructose [extracellular space] + H2O [cytosol] ⇌ ADP [cytosol] + D-Fructose [cytosol] + H+ [cytosol] + Phosphate [cytosol] | several | - | - | -
FRUt3: D-fructose transport in via proton symport (periplasm) | D-Fructose [periplasm] + H+ [periplasm] ⇌ D-Fructose [cytosol] + H+ [cytosol] | several | - | - | -
FUC_L_Et: L-Fucose transport (transport mechanism unknown - evidence from biolog data) | L-Fucose [extracellular space] ⇌ L-Fucose [cytosol] | several | - | - | -
FUMtpp: Fumarate transport via diffusion (periplasm to cytosol) | Fumarate [periplasm] + H+ [periplasm] ⇌ Fumarate [cytosol] + H+ [cytosol] | several | - | - | -
FUMt2r: Fumarate reversible transport via symport | Fumarate [extracellular space] + H+ [extracellular space] ⇌ Fumarate [cytosol] + H+ [cytosol] | several | - | - | -
FUMt3 | Fumarate [cytosol] + H+ [extracellular space] ⇌ Fumarate [extracellular space] + H+ [cytosol] | several | - | - | -
MFUMt8: Na+/fumarate symporter | Fumarate [extracellular space] + Sodium [extracellular space] ⇌ Fumarate [cytosol] + Sodium [cytosol] | several | - | - | -
SUCDyy_syn: Succinate dehydrogenase (periplasm) | Plastoquinone [cytochrome complex] + Succinate [cytosol] ⇌ Fumarate [cytosol] + Plastoquinol [cytochrome complex] | several | - | - | -
ARGOXp: Amine oxidase (L-Arginine,periplasm) | L-Arginine [cytosol] + H2O [cytosol] + Plastoquinone [cytochrome complex] ⇌ 5-Guanidino-2-oxopentanoate [cytosol] + H+ [cytosol] + Ammonia [cytosol] + Plastoquinol [cytochrome complex] | several | - | - | -
ARGOXu: Amine oxidase (L-Arginine,thylakoid) | L-Arginine [cytosol] + H2O [cytosol] + Plastoquinone [thylakoid] ⇌ 5-Guanidino-2-oxopentanoate [cytosol] + H+ [cytosol] + Ammonia [cytosol] + Plastoquinol [thylakoid] | several | - | - | -
CBFCua: Cytochrome b6/f complex | Oxidized rieske B6 [thylakoid] + Plastoquinol [thylakoid] ⇌ H+ [lysosome] + Plastosemiquinone located at the luminal side of the Cytochrome-b6/f complex [thylakoid] + Reduced rieske B6 [thylakoid] | several | - | - | -
CBFCuc: Cytochrome b6/f complex | Heme B located in the Cytochrome-b6/f complex, triply protonated [thylakoid] + Plastosemiquinone located at the luminal side of the Cytochrome-b6/f complex [thylakoid] ⇌ H+ [lysosome] + Heme B located in the Cytochrome-b6/f complex, twice protonated [thylakoid] + Plastosemiquinone located at the stromal side of the Cytochrome-b6/f complex [thylakoid] | several | - | - | -
CBFCue: Cytochrome b6/f complex | H+ [cytosol] + Heme B located in the Cytochrome-b6/f complex, twice protonated [thylakoid] + Plastosemiquinone located at the stromal side of the Cytochrome-b6/f complex [thylakoid] ⇌ Heme B located in the Cytochrome-b6/f complex, triply protonated [thylakoid] + Plastosemiquinone located at the stromal side of the Cytochrome-b6/f complex [thylakoid] | several | - | - | -
CBFCuf: Cytochrome b6/f complex | H+ [cytosol] + Heme B located in the Cytochrome-b6/f complex, twice protonated [thylakoid] + Plastosemiquinone located at the stromal side of the Cytochrome-b6/f complex [thylakoid] ⇌ Heme B located in the Cytochrome-b6/f complex, triply protonated [thylakoid] + Plastoquinol [thylakoid] | several | - | - | -
CYTBDu_1: Cytochrome oxidase bd (2 protons) (lumen) | 4 H+ [cytosol] + O2 [cytosol] + 2 Plastoquinol [thylakoid] ⇌ 2 H2O [lysosome] + 4 H+ [lysosome] + 2 Plastoquinone [thylakoid] | several | - | - | -
FQRb: Cytochrome b6/f complex | Reduced ferredoxin [cytosol] + 2 H+ [cytosol] + Heme X located in the Cytochrome-b6/f complex, [thylakoid] + Plastoquinone [thylakoid] ⇌ Oxidized ferredoxin [cytosol] + Heme X located in the Cytochrome-b6/f complex, protonated [thylakoid] + Plastoquinol [thylakoid] | several | - | - | -
FQRa: Cytochrome b6/f complex | Reduced ferredoxin [cytosol] + Heme X located in the Cytochrome-b6/f complex, protonated [thylakoid] ⇌ Oxidized ferredoxin [cytosol] + Heme X located in the Cytochrome-b6/f complex, [thylakoid] | several | - | - | -
PSIa: Photosystem I | Photons with 700nm wavelength [thylakoid] + Oxidized ferredoxin [cytosol] + PSI reaction center P700 [thylakoid] ⇌ Reduced ferredoxin [cytosol] + Positive charged reaction centre of the Photosystem I [thylakoid] | several | - | - | -
NDH_1_1_um: NAD(P)H dehydrogenase (plastoquinone-8 & 4 protons)( Thylakoid) | 2 Reduced ferredoxin [cytosol] + 5 H+ [cytosol] + Plastoquinone [thylakoid membrane] ⇌ 2 Oxidized ferredoxin [cytosol] + 3 H+ [thylakoid] + Plastoquinol [thylakoid membrane] | several | - | - | -
PSI_2a: Photosystem I (plastocyanin) | Ferrocytochrome c6 [lysosome] + Positive charged reaction centre of the Photosystem I [thylakoid] ⇌ Ferricytochrome c6 [lysosome] + PSI reaction center P700 [thylakoid] | several | - | - | -
CBFC2ub: Cytochrome b6/f complex | Ferricytochrome c6 [lysosome] + Reduced rieske B6 [thylakoid] ⇌ Ferrocytochrome c6 [lysosome] + Oxidized rieske B6 [thylakoid] | several | - | - | -
CYO1b_syn_1: Cytochrome c oxidase, synechocystis (2 protons) | 2 Ferrocytochrome c6 [lysosome] + 4 H+ [cytosol] + 0.5 O2 [lysosome] ⇌ 2 Ferricytochrome c6 [lysosome] + H2O [lysosome] + 2 H+ [lysosome] | several | - | - | -
FDH6_1: Formate Dehydrogenase (ferrocytochrome c6) | 2 Ferricytochrome c6 [lysosome] + Formate [cytosol] ⇌ CO2 [cytosol] + 2 Ferrocytochrome c6 [lysosome] + H+ [cytosol] | several | - | - | -
NORx: Nitric oxide reductase | 2 Ferrocytochrome c6 [lysosome] + 2 H+ [cytosol] + 2 Nitric oxide [cytosol] ⇌ 2 Ferricytochrome c6 [lysosome] + H2O [cytosol] + Nitrous oxide [cytosol] | several | - | - | -
CBFCub: Cytochrome b6/f complex | Plastocyanin(Cu2+) [lysosome] + Reduced rieske B6 [thylakoid] ⇌ Oxidized rieske B6 [thylakoid] + Plastocyanin(Cu+) [lysosome] | several | - | - | -
CYO1b2_syn_1: Cytochrome c oxidase, synechocystis (2 protons) | 4 H+ [cytosol] + 0.5 O2 [lysosome] + 2 Plastocyanin(Cu+) [lysosome] ⇌ H2O [lysosome] + 2 H+ [lysosome] + 2 Plastocyanin(Cu2+) [lysosome] | several | - | - | -
PSIb: Photosystem I (plastocyanin) | Positive charged reaction centre of the Photosystem I [thylakoid] + Plastocyanin(Cu+) [lysosome] ⇌ PSI reaction center P700 [thylakoid] + Plastocyanin(Cu2+) [lysosome] | several | - | - | -
SOPSI: Superoxide at PSI | Photons with 700nm wavelength [thylakoid] + O2 [lysosome] + PSI reaction center P700 [thylakoid] ⇌ O2 [cytosol] + Positive charged reaction centre of the Photosystem I [thylakoid] | several | - | - | -
G3PDau: Glycerol-3-phosphate dehydrogenase (thylakoid;PQ) | Glycerol 3-phosphate [cytosol] + Plastoquinone [thylakoid] ⇌ Dihydroxyacetone phosphate [cytosol] + Plastoquinol [thylakoid] | several | - | - | -
G3PDap: Glycerol-3-phosphate dehydrogenase (periplasm;PQ) | Glycerol 3-phosphate [cytosol] + Plastoquinone [cytochrome complex] ⇌ Dihydroxyacetone phosphate [cytosol] + Plastoquinol [cytochrome complex] | several | - | - | -
CBFCpa: Cytochrome b6/f complex periplasm | Oxidized rieske B6 [cytochrome complex] + Plastoquinol [cytochrome complex] ⇌ H+ [periplasm] + Plastosemiquinone located at the luminal side of the Cytochrome-b6/f complex [cytochrome complex] + Reduced rieske B6 [cytochrome complex] | several | - | - | -
CBFCpc: Cytochrome b6/f complex periplasm | Heme B located in the Cytochrome-b6/f complex, triply protonated [cytochrome complex] + Plastosemiquinone located at the luminal side of the Cytochrome-b6/f complex [cytochrome complex] ⇌ H+ [periplasm] + Heme B located in the Cytochrome-b6/f complex, twice protonated [cytochrome complex] + Plastosemiquinone located at the stromal side of the Cytochrome-b6/f complex [cytochrome complex] | several | - | - | -
CBFCpe: Cytochrome b6/f complex periplasm | H+ [cytosol] + Heme B located in the Cytochrome-b6/f complex, twice protonated [cytochrome complex] + Plastosemiquinone located at the stromal side of the Cytochrome-b6/f complex [cytochrome complex] ⇌ Heme B located in the Cytochrome-b6/f complex, triply protonated [cytochrome complex] + Plastosemiquinone located at the stromal side of the Cytochrome-b6/f complex [cytochrome complex] | several | - | - | -
CBFCpf: Cytochrome b6/f complex periplasm | H+ [cytosol] + Heme B located in the Cytochrome-b6/f complex, twice protonated [cytochrome complex] + Plastosemiquinone located at the stromal side of the Cytochrome-b6/f complex [cytochrome complex] ⇌ Heme B located in the Cytochrome-b6/f complex, triply protonated [cytochrome complex] + Plastoquinol [cytochrome complex] | several | - | - | -
CYTBDpp_2: Cytochrome oxidase bd (2 protons) (periplasm) | 4 H+ [cytosol] + O2 [cytosol] + 2 Plastoquinol [cytochrome complex] ⇌ 2 H2O [cytosol] + 4 H+ [periplasm] + 2 Plastoquinone [cytochrome complex] | several | - | - | -
NDH1_1p_1: NAD(P)H dehydrogenase (plastoquinone-9 & 4 protons) (periplasm) | 5 H+ [cytosol] + NADPH [cytosol] + Plastoquinone [cytochrome complex] ⇌ 4 H+ [periplasm] + NADP+ [cytosol] + Plastoquinol [cytochrome complex] | several | - | - | -
NDH2_1p: NADH dehydrogenase 2 (plastoquinone-9) (periplasm) | H+ [cytosol] + NADH [cytosol] + Plastoquinone [cytochrome complex] ⇌ NAD+ [cytosol] + Plastoquinol [cytochrome complex] | several | - | - | -
PROD5p: Proline dehydrogenase (cytosol;plastoquinone-9) | Plastoquinone [cytochrome complex] + L-Proline [cytosol] ⇌ 1-Pyrroline-5-carboxylate [cytosol] + H+ [cytosol] + Plastoquinol [cytochrome complex] | several | - | - | -
PROD5u: Proline dehydrogenase (thylakoid;plastoquinone-9) | Plastoquinone [thylakoid] + L-Proline [cytosol] ⇌ 1-Pyrroline-5-carboxylate [cytosol] + H+ [cytosol] + Plastoquinol [thylakoid] | several | - | - | -
NDH1_1u_1: NAD(P)H dehydrogenase (plastoquinone-9 & 4 protons) (thylakoid) | 5 H+ [cytosol] + NADPH [cytosol] + Plastoquinone [thylakoid] ⇌ 4 H+ [lysosome] + NADP+ [cytosol] + Plastoquinol [thylakoid] | several | - | - | -
NDH1_3u: Active co2 transporter facilitator (tilacoide) | CO2 [periplasm] + H2O [cytosol] + 3 H+ [cytosol] + NADPH [cytosol] + Plastoquinone [thylakoid] ⇌ 3 H+ [thylakoid] + Bicarbonate [cytosol] + NADP+ [cytosol] + Plastoquinol [thylakoid] | several | - | - | -
HCO3abc: Bicarbonate transport via ABC | ATP [cytosol] + H2O [cytosol] + Bicarbonate [extracellular space] ⇌ ADP [cytosol] + H+ [cytosol] + Bicarbonate [cytosol] + Phosphate [cytosol] | several | - | - | -
HCO3t2cax: HCO3 transport via diffusion (cytosol to carboxysome) | Bicarbonate [cytosol] ⇌ Bicarbonate [peroxisome/glyoxysome] | several | - | - | -
HCO3tc: Bicarbonateapicoplasttransport via diffusion | Bicarbonate [cytosol] ⇌ Bicarbonate [chloroplast] | several | - | - | -
NDH1_4pp: Active co2 transporter facilitator (periplasm) | CO2 [periplasm] + H2O [cytosol] + 3 H+ [cytosol] + NADPH [cytosol] + Plastoquinone [periplasm] ⇌ 3 H+ [periplasm] + Bicarbonate [cytosol] + NADP+ [cytosol] + Plastoquinol [periplasm] | several | - | - | -
PSIIc: Photosystem II (PQH2) | H+ [cytosol] + Semiplastoquinone radical loosely bound to the Photosystem II [thylakoid] + Internal bound semiquinone radical of the Photosystem II [thylakoid] ⇌ Plastoquinol [thylakoid] + Internal bound plastoquinone of the Photosystem II [thylakoid] | several | - | - | -
PSIIb: Photosystem II (PQn) | H+ [cytosol] + Plastoquinone [thylakoid] + Internal bound semiquinone radical of the Photosystem II [thylakoid] ⇌ Semiplastoquinone radical loosely bound to the Photosystem II [thylakoid] + Internal bound plastoquinone of the Photosystem II [thylakoid] | several | - | - | -
SOPSII: Super oxide generation at PSII | O2 [lysosome] + Internal bound semiquinone radical of the Photosystem II [thylakoid] ⇌ O2 [cytosol] + Internal bound plastoquinone of the Photosystem II [thylakoid] | several | - | - | -
PQ9tm: PQ9 transport via diffusion (cytosolic membrane) | Plastoquinone [cytosol] ⇌ Plastoquinone [cytochrome complex] | several | - | - | -
CBFC2pb: Cytochrome b6/f complex periplasm | Ferricytochrome c6 [periplasm] + Reduced rieske B6 [cytochrome complex] ⇌ Ferrocytochrome c6 [periplasm] + Oxidized rieske B6 [cytochrome complex] | several | - | - | -
CYO1bpp_syn_1: Cytochrome c oxidase, synechocystis (2 protons) | 2 Ferrocytochrome c6 [periplasm] + 4 H+ [cytosol] + 0.5 O2 [cytosol] ⇌ 2 Ferricytochrome c6 [periplasm] + H2O [cytosol] + 2 H+ [periplasm] | several | - | - | -
CBFCpb: Cytochrome b6/f complex periplasm | Plastocyanin(Cu2+) [periplasm] + Reduced rieske B6 [cytochrome complex] ⇌ Oxidized rieske B6 [cytochrome complex] + Plastocyanin(Cu+) [periplasm] | several | - | - | -
CYO1b2pp_syn_1: Cytochrome c oxidase, synechocystis (2 protons periplasm) | 4 H+ [cytosol] + 0.5 O2 [cytosol] + 2 Plastocyanin(Cu+) [periplasm] ⇌ H2O [cytosol] + 2 H+ [periplasm] + 2 Plastocyanin(Cu2+) [periplasm] | several | - | - | -
PQ9tu: PQ9 transport via diffusion (thylakoid) | Plastoquinone [cytosol] ⇌ Plastoquinone [thylakoid] | several | - | - | -
G1Pt6_2: Glucose 1 phosphate transport via phosphate antiport | D-Glucose 1-phosphate [extracellular space] + 2 Phosphate [cytosol] ⇌ D-Glucose 1-phosphate [cytosol] + 2 Phosphate [extracellular space] | several | - | - | -